Sphingolipid metabolism in Escherichia coli KTE6
Subsystem of AGORA2 Escherichia coli KTE6, a genome-scale metabolic model of Escherichia coli KTE6, version 2.01. It holds 13 reactions and 8 genes.

- N-Acetyl-D-galactosaminyl-1,4-beta-N-acetylneuraminyl-2,3-alpha-D- galactosyl-1,4-beta-D-glucosylceramide + H2O <=> N-acetylneuraminate + GA2 in the cytosol. N-Acetyl-D-galactosaminyl-(N-acetylneuraminyl)-D-galactosyl-D-glucosylceramide Hydrolase, encoded by WP_000871487.1.
- beta-D-Galactosyl-1,4-beta-D-glucosylceramide + N-acetylneuraminate <=> alpha-N-acetylneuraminosyl-(2->3)-beta-D-galactosyl-(1->4)-beta-D-glucosylceramide(1-) + H2O in the cytosol. (N-Acetylneuraminyl)-D-galactosyl-D-glucosylceramide hydrolase, encoded by WP_000871487.1.
- beta-D-Galactosyl-1,4-beta-D-glucosylceramide + H2O <=> D-Galactose + D-glucosyl-N-acylsphingosine in the cytosol. beta-D-Galactosyl-1,4-beta-D-glucosylceramide galactohydrolase, encoded by WP_001531439.1 or WCG_RS12120.
- beta-D-Galactosyl-1,4-beta-D-glucosylceramide + H2O <=> beta D-Galactose + D-glucosyl-N-acylsphingosine in the cytosol. beta-D-Galactosyl-1,4-beta-D-glucosylceramide galactohydrolase, encoded by WCG_RS12120 or WP_001531439.1.
- ceramide 1-phosphate(2-) + H2O => N-acylsphingosine + phosphate in the cytosol. Phosphatidate Phosphatase (EC 3.1.3.4), encoded by WP_001296149.1.
- N-acylsphingosine + Phosphatidylcholine => diglyceride + sphingomyelin betaine in the cytosol. Sphingomyelin Synthase (Homo Sapiens), encoded by WP_000461638.1.
- H2O + sphingomyelin betaine => choline phosphate(1-) + N-acylsphingosine + H+ in the cytosol. Sphingomyelin Phosphodiesterase (EC 3.1.4.12), encoded by WCG_RS14775.
- Phosphodimethylethanolamine + S-Adenosyl-L-methionine <=> S-Adenosyl-L-homocysteine + choline phosphate(1-) in the cytosol. S-Adenosyl-L-Methionine:Phosphodimethylethanolamine N-Methyltransferase (EC 2.1.1.103), encoded by WP_000139092.1.
- N-methylethanolaminium phosphate(1-) + S-Adenosyl-L-methionine <=> Phosphodimethylethanolamine + S-Adenosyl-L-homocysteine + 2 H+ in the cytosol. S-Adenosyl-L-Methionine:Methylethanolamine Phosphate N-Methyltransferase (EC 2.1.1.103), encoded by WP_000139092.1.
- H2O + sphingosine 1-phosphate(1-) => phosphate + sphingosine(1+) in the cytosol. Phosphatidate Phosphatase (EC 3.1.3.4), encoded by WP_001296149.1.
- N-acetylneuraminosyl-D-galactosyl-N-acetyl-D-galactosaminyl-(N-acetylneuraminosyl)-D-galactosyl-D-glucosylceramide dianion + H2O => N-acetylneuraminate + ganglioside GM1 in the cytosol. Sialidase, Cytosol (Neu2), encoded by WP_000871487.1.
- H+ + Palmitoyl-CoA (n-C16:0CoA) + L-serine => (2S)-1-hydroxy-3-oxooctadecan-2-aminium + CO2 + CoA in the cytosol. Serine C-Palmitoyltransferase (EC 2.3.1.50), encoded by WP_000184861.1.
- H2O + (2S,3R)-2-azaniumyl-3-hydroxyoctadecyl phosphate => phosphate + sphinganine(1+) in the cytosol. 3-Sn-Phosphatidate Phosphohydrolase Sphingolipid Metabolism (EC 3.1.3.4), encoded by WP_001296149.1.